Path2Models BMID000000140251: Zeatin biosynthesis
Organism: Desulfovibrio vulgaris subsp. vulgaris (strain DP4)
1 reaction and 1 gene.
The model assigns no subsystems; reactions are grouped by the KEGG pathway of their KEGG reaction, so a group may be only a fragment of its pathway. Arrows are two-way because the pipeline did not curate directions.

- Dimethylallyl diphosphate + polynucleotide ⇌ diphosphate(3-) + tRNA containing 6-isopentenyladenosine in the intracellular. delta2-isopentenyl-diphosphate:tRNA isopentenyltransferase (EC 2.5.1.75, 2.5.1.8), encoded by Dvul_1598.